Selenoamino acid metabolism in Enterococcus faecium Aus0004
Subsystem of AGORA2 Enterococcus faecium Aus0004, a genome-scale metabolic model of Enterococcus faecium Aus0004, version 2.01. It holds 5 reactions and 12 genes.

reaction | equation | compartment | EC | gene rule | PMID
Cystathionine Gamma-Lyase | H2O + selenomethionine <-> 2-Oxobutanoate + Methaneselenol + Ammonium | cytosol | 4.4.1.1 | 1155766.14.474.peg | -
Se-Adenosylselenohomocysteine Hydrolase | H2O + Se-Adenosylselenohomocysteine -> Adenosine + Selenohomocysteine | cytosol | 3.3.1.1 | WP_014387022.1 or WP_002286292.1 or EFAU004_RS07575 or E6A31_RS02235 or EFAU004_RS02495 or WP_002291217.1 | -
Selanocystathionine Beta-Synthase | Selenohomocysteine + L-serine -> H2O + Selenocystathionine | cytosol | 4.2.1.22 | EFAU004_RS02300 | -
Selenate Adenylyltransferase | ATP + H+ + selenate -> Adenylylselenate + Diphosphate | cytosol | 2.7.7.4 | WP_002289370.1 | -
selenocysteine synthase | Selenophosphate + L-Seryl-tRNA(Sec) -> H+ + phosphate + L-Selenocysteinyl-tRNA(Sec) | cytosol | 2.9.1.1 | EFAU004_RS10350 or WP_002296442.1 or EFAU004_RS06230 | -

Genes: 1155766.14.474.peg, WP_014387022.1, WP_002286292.1, EFAU004_RS07575, E6A31_RS02235, EFAU004_RS02495, WP_002291217.1, WP_002289370.1, EFAU004_RS10350, WP_002296442.1, EFAU004_RS06230, EFAU004_RS02300